One subsystem of 138677.3 (emmamglass/PATHGENN), a genome-scale metabolic model of Chlamydia pneumoniae J138: 10 reactions and 8 genes.
The model file names no subsystems; reactions are grouped by the subsystem or pathway that their identifiers have in BiGG, VMH, KEGG or MetaCyc, so a group may be only a fragment of its pathway.
The model names genes by KEGG entries, such as sik:K710_1617. These are probably homologs, not this organism's own genes.

reaction | equation | compartment | EC | gene rule | PMID
N-Succinyl-LL-2,6-diaminoheptanedioate amidohydrolase | N-Succinyl-L-2,6-diaminopimelate + H2O <-> Succinate + LL-2,6-Diaminopimelate | cytosol | 3.5.1.18 | sik:K710_1617 | -
DAPE | LL-2,6-Diaminopimelate <-> meso-2,6-Diaminopimelate | cytosol | 5.1.1.7 | cpn:CPn0519 | -
Udp-N-Acetylmuramoyl-L-Alanyl-D-Glutamate:(L)-Meso-2,6-Diaminoheptanedioate Gamma-Ligase (Adp-Forming) | UDP-N-acetylmuramoyl-L-alanyl-D-glutamate + ATP + meso-2,6-Diaminopimelate -> UDP-N-acetylmuramoyl-L-alanyl-D-gamma-glutamyl-meso-2-6-diaminopimelate + ADP + Phosphate + H+ | cytosol | 6.3.2.13 | cpn:CPn0418 | -
UDP-N-acetylmuramoyl-L-alanyl-D-glutamyl-meso-2,6-diaminopimeloyl-D-alanyl-D-alanine synthetase | Ala-Ala + UDP-N-acetylmuramoyl-L-alanyl-D-gamma-glutamyl-meso-2-6-diaminopimelate + ATP <-> ADP + Phosphate + H+ + UDP-N-acetylmuramoyl-L-alanyl-D-glutamyl-6-carboxy-L-lysyl-D-alanyl- D-alanine | cytosol | 6.3.2.10, 6.3.2.15 | net:Neut_0908 or cpa:CP_0967 | -
DAP-decarboxylase | H+ + meso-2,6-Diaminopimelate -> L-Lysine + CO2 | cytosol | 4.1.1.20 | caer:CSV91_01285 | -
Ll-Dap Aminotransferase | 2-Oxoglutarate + LL-2,6-Diaminopimelate -> L-Glutamate + tetrahydrodipicolinate + H2O + H+ | cytosol | 2.6.1.83 | cpt:CpB0515 | -
N-Succinyl-L-2,6-Diaminoheptanedioate:2-Oxoglutarate Amino-Transferase | 2-Oxoglutarate + N-Succinyl-L-2,6-diaminopimelate <-> N-Succinyl-L-2-amino-6-oxopimelate + L-Glutamate | cytosol | 2.6.1.17 | - | -
Succinyl-Coa:2,3,4,5-Tetrahydropyridine-2,6-Dicarboxylate N-Succinyltransferase | H2O + Succinyl-CoA + tetrahydrodipicolinate <-> N-Succinyl-L-2-amino-6-oxopimelate + CoA | cytosol | 2.3.1.117 | - | -
(S)-2,3,4,5-tetrahydropyridine-2,6-dicarboxylate:NAD(P)+ oxidoreductase | NAD + tetrahydrodipicolinate <-> Dihydrodipicolinate + NADH + H+ | cytosol | 1.3.1.26 | cpt:CpB1088 | -
(S)-2,3,4,5-tetrahydropyridine-2,6-dicarboxylate:NAD(P)+ oxidoreductase | NADP + tetrahydrodipicolinate <-> NADPH + H+ + Dihydrodipicolinate | cytosol | 1.3.1.26 | cpt:CpB1088 | -

Genes: cpn:CPn0519, cpt:CpB0515, net:Neut_0908, cpa:CP_0967, cpn:CPn0418, caer:CSV91_01285, cpt:CpB1088, sik:K710_1617

Subsystem: Lysine biosynthesis